ArabidopsisCoreModel (pwendering/ArabidopsisCoreModel): light reactions
Organism: Arabidopsis thaliana
3 reactions and 46 genes.

1. photosystem II, EC 1.10.3.9
   4 Photon [chloroplast] + 2 Oxidized plastoquinone [chloroplast] + 2 H2O [chloroplast] + 4 H+ [chloroplast] → 2 Reduced plastoquinone [chloroplast] + O2 [chloroplast] + 4 H+ [lumen]
   Genes: psbA and psbB and psbC and psbD and psbE and psbF and psbH and psbI and psbJ and psbK and psbL and psbM and psbN and (PSBO1 or PSBO2) and PSBP-1 and (PSBQA or PSBQ-2) and PSBR and NPQ4 and psbT and PSBTN and PSBW and PSBX and PSBY and psbZ

2. photosystem I, EC 1.97.1.12
   Photon + Reduced plastocyanin + Oxidized ferredoxin → Oxidized plastocyanin + Reduced ferredoxin  (chloroplast)
   Genes: psaA and psaB and psaC and (PSAD-1 or PSAD-2) and (PSAE-1 or PSAE-2) and PSAF and PSAG and (PSAH-1 or PSAH2) and psaI and psaJ and PSAK and PSAL and PSAN and PSAO and PSI-P

3. ferredoxin-NADP reductase, EC 1.18.1.2
   H+ + 2 Reduced ferredoxin + NADP+ → 2 Oxidized ferredoxin + NADPH  (chloroplast)
   Genes: FNR1 and FNR2